AGORA2 Bifidobacterium dentium JCVIHMP022: Cholesterol metabolism
Organism: Bifidobacterium dentium JCVIHMP022
3 reactions and 1 gene.

1. Dimethylallyltranstransferase (DMATT), EC 2.5.1.1
   Dimethylallyl diphosphate + Isopentenyl diphosphate => Geranyl diphosphate + Diphosphate  (cytosol)
   Genes: unknown gene and HMPREF9003_RS03445 and unknown genes

2. Geranyltranstransferase (GRTT), EC 2.5.1.10
   Geranyl diphosphate + Isopentenyl diphosphate => Farnesyl diphosphate + Diphosphate  (cytosol)
   Genes: unknown genes and HMPREF9003_RS03445 and unknown gene

3. Farnesyltranstransferase (FRTT), EC 2.5.1.29
   Farnesyl diphosphate + Isopentenyl diphosphate => 2-trans,6-trans,10-trans-geranylgeranyl diphosphate(3-) + Diphosphate  (cytosol)
   Genes: HMPREF9003_RS03445